Amino sugar and nucleotide sugar metabolism in Gluconacetobacter xylinus (strain NBRC 3288 / BCRC 11682 / LMG 1693)
Subsystem of Path2Models BMID000000140334, a genome-scale metabolic model of Gluconacetobacter xylinus (strain NBRC 3288 / BCRC 11682 / LMG 1693). It holds 27 reactions and 42 genes.
The model assigns no subsystems; reactions are grouped by the KEGG pathway of their KEGG reaction, so a group may be only a fragment of its pathway. Arrows are two-way because the pipeline did not curate directions.

1. UDP-glucose 4-epimerase (MNXR55998_i), EC 5.1.3.2
   UDP-D-glucose(2-) ⇌ UDP-alpha-D-galactose  (intracellular)
   Genes: GLX_18700 or MetaCyc_GHBT_1919_MONOMER
   KEGG R00291

2. UDP-glucose:alpha-D-galactose-1-phosphate uridylyltransferase (MNXR56013_i), EC 2.7.7.12
   alpha-D-galactose 1-phosphate(2-) + UDP-D-glucose(2-) ⇌ alpha-D-glucose 1-phosphate(2-) + UDP-alpha-D-galactose  (intracellular)
   KEGG R00955

3. alpha-D-Glucose 1-phosphate 1,6-phosphomutase (MNXR34277_i), EC 5.4.2.10, 5.4.2.2, 5.4.2.5, 5.4.2.6, 5.4.2.8
   alpha-D-glucose 6-phosphate(2-) ⇌ alpha-D-glucose 1-phosphate(2-)  (intracellular)
   Genes: GLX_05310 or MetaCyc_GHBT_539_MONOMER
   KEGG R00959

4. UTP:alpha-D-glucose-1-phosphate uridylyltransferase (MNXR37123_i), EC 2.7.7.9
   H(+) + diphosphate(3-) + UDP-D-glucose(2-) ⇌ H(+) + UTP (3-) + alpha-D-glucose 1-phosphate(2-)  (intracellular)
   Genes: GLX_05630 or MetaCyc_GHBT_572_MONOMER
   KEGG R00289

5. UTP:N-acetyl-alpha-D-glucosamine-1-phosphate uridylyltransferase (MNXR5200_i), EC 2.7.7.23
   H(+) + diphosphate(3-) + UDP-N-acetyl-alpha-D-glucosamine(2-) ⇌ H(+) + UTP (3-) + N-acetyl-alpha-D-glucosamine 1-phosphate(2-)  (intracellular)
   Genes: GLX_00060 or MetaCyc_GHBT_6_MONOMER
   KEGG R00416

6. Acetyl-CoA:D-glucosamine-1-phosphate N-acetyltransferase (MNXR2417_i), EC 2.3.1.157
   H(+) + CoA + N-acetyl-alpha-D-glucosamine 1-phosphate(2-) ⇌ acetyl-CoA(4-) + alpha-D-glucosamine 1-phosphate(1-)  (intracellular)
   Genes: GLX_00060 or MetaCyc_GHBT_6_MONOMER
   KEGG R05332

7. acetyl-CoA:D-glucosamine-6-phosphate N-acetyltransferase (MNXR375_i), EC 2.3.1.4
   H(+) + CoA + N-acetyl-D-glucosamine 6-phosphate ⇌ acetyl-CoA(4-) + 2-ammonio-2-deoxy-D-glucopyranose 6-phosphate(1-)  (intracellular)
   Genes: GLX_04220
   KEGG R02058

8. L-glutamine:D-fructose-6-phosphate isomerase (deaminating) (MNXR37162_i), EC 2.6.1.16
   L-glutamine zwitterion + beta-D-fructofuranose 6-phosphate(2-) ⇌ 2-ammonio-2-deoxy-D-glucopyranose 6-phosphate(1-) + L-glutamate  (intracellular)
   Genes: GLX_00070 or GLX_26590 or MetaCyc_GHBT_7_MONOMER
   KEGG R00768

9. N-Acetyl-D-glucosamine-6-phosphate amidohydrolase (MNXR542_i), EC 3.5.1.25
   H2O + N-acetyl-D-glucosamine 6-phosphate ⇌ acetate + 2-ammonio-2-deoxy-D-glucopyranose 6-phosphate(1-)  (intracellular)
   Genes: GLX_04220 or MetaCyc_GHBT_429_MONOMER
   KEGG R02059

10. D-Glucosamine 1-phosphate 1,6-phosphomutase (MNXR4183_i), EC 5.4.2.10, 5.4.2.2
   alpha-D-glucosamine 1-phosphate(1-) ⇌ 2-ammonio-2-deoxy-D-glucopyranose 6-phosphate(1-)  (intracellular)
   Genes: GLX_13320 or MetaCyc_GHBT_372_MONOMER or MetaCyc_GHBT_1363_MONOMER
   KEGG R02060

11. D-glucosamine-6-phosphate aminohydrolase (ketol isomerizing) (MNXR37125_i), EC 3.5.99.6
   H2O + 2-ammonio-2-deoxy-D-glucopyranose 6-phosphate(1-) ⇌ NH4(+) + beta-D-fructofuranose 6-phosphate(2-)  (intracellular)
   Genes: GLX_26590 or GLX_00070 or MetaCyc_GHBT_2129_MONOMER
   KEGG R00765

12. alpha-D-Glucose 6-phosphate ketol-isomerase (MNXR35757_i), EC 5.3.1.9
   beta-D-fructofuranose 6-phosphate(2-) ⇌ alpha-D-glucose 6-phosphate(2-)  (intracellular)
   Genes: GLX_20710 or MetaCyc_GHBT_2124_MONOMER
   KEGG R02740

13. ATP:alpha-D-glucose 6-phosphotransferase (MNXR14890_i), EC 2.7.1.1, 2.7.1.2
   H(+) + alpha-D-glucose 6-phosphate(2-) + ADP ⇌ ATP + alpha-D-glucose  (intracellular)
   Genes: GLX_27370
   KEGG R01786

14. Polyphosphate:D-glucose 6-phosphotransferase (MNXR14977_i), EC 2.7.1.63
   an oligophosphate + alpha-D-glucose ⇌ an oligophosphate + alpha-D-glucose 6-phosphate(2-)  (intracellular)
   Genes: GLX_27370
   KEGG R02189

15. ATP:D-fructose 6-phosphotransferase (MNXR35952_i), EC 2.7.1.1, 2.7.1.4
   H(+) + ADP + beta-D-fructofuranose 6-phosphate(2-) ⇌ beta-D-fructofuranose + ATP  (intracellular)
   Genes: GLX_06550
   KEGG R00760, R00867

16. D-mannose-6-phosphate aldose-ketose-isomerase (MNXR35641_i), EC 5.3.1.8
   beta-D-fructofuranose 6-phosphate(2-) ⇌ D-mannopyranose 6-phosphate(2-)  (intracellular)
   Genes: GLX_18770 or MetaCyc_GHBT_1842_MONOMER or MetaCyc_GHBT_1926_MONOMER or MetaCyc_GHBT_2746_MONOMER
   KEGG R00772, R01819

17. Protein-N(pai)-phosphohistidine:sugar N(pai)-phosphotransferase (MNXR15097_i), EC 2.7.1.69
   2 H(+) + D-mannopyranose 6-phosphate(2-) + Protein histidine ⇌ D-mannopyranose + Protein N(pi)-phospho-L-histidine  (intracellular)
   Genes: GLX_17870
   KEGG R02630

18. ATP:D-mannose 6-phosphotransferase (MNXR2949_i), EC 2.7.1.1, 2.7.1.7
   H(+) + D-mannopyranose 6-phosphate(2-) + ADP ⇌ D-mannopyranose + ATP  (intracellular)
   Genes: GLX_17870
   KEGG R01326

19. D-mannose 6-phosphate 1,6-phosphomutase (MNXR4351_i), EC 5.4.2.8
   alpha-D-mannose 1-phosphate(2-) ⇌ D-mannopyranose 6-phosphate(2-)  (intracellular)
   Genes: GLX_03660 or GLX_05640 or MetaCyc_GHBT_573_MONOMER
   KEGG R01818

20. UDP-glucuronate 4-epimerase (MNXR5459_i), EC 5.1.3.6
   UDP-alpha-D-galacturonate ⇌ UDP-alpha-D-glucuronate(3-)  (intracellular)
   Genes: GLX_11850
   KEGG R01385

21. UDP-glucose:NAD+ 6-oxidoreductase (MNXR24865_i), EC 1.1.1.22
   H2O + UDP-D-glucose(2-) + 2 NAD(+) ⇌ 3 H(+) + 2 NADH(2-) + UDP-alpha-D-glucuronate(3-)  (intracellular)
   Genes: GLX_27790 or MetaCyc_GHBT_2853_MONOMER
   KEGG R00286

22. UDP-N-acetylmuramate:NADP+ oxidoreductase (MNXR56251_i), EC 1.1.1.158
   H(+) + NADH(2-) + UDP-N-acetyl-3-O-(1-carboxylatovinyl)-alpha-D-glucosamine ⇌ UDP-N-acetyl-alpha-D-muramate + NAD(+)  (intracellular)
   Genes: GLX_08250
   KEGG R03191

23. UDP-N-acetylmuramate:NADP+ oxidoreductase (MNXR55988_i), EC 1.1.1.158
   H(+) + UDP-N-acetyl-3-O-(1-carboxylatovinyl)-alpha-D-glucosamine + NADPH ⇌ NADP(+) + UDP-N-acetyl-alpha-D-muramate  (intracellular)
   Genes: GLX_08250 or MetaCyc_GHBT_839_MONOMER
   KEGG R03192

24. Phosphoenolpyruvate:UDP-N-acetyl-D-glucosamine 1-carboxyvinyl-transferase (MNXR55980_i), EC 2.5.1.7
   UDP-N-acetyl-alpha-D-glucosamine(2-) + phosphoenolpyruvate ⇌ UDP-N-acetyl-3-O-(1-carboxylatovinyl)-alpha-D-glucosamine + phosphate  (intracellular)
   Genes: GLX_12920 or MetaCyc_GHBT_1321_MONOMER
   KEGG R00660

25. chitobiose N-acetylglucosaminohydrolase (MNXR5635_i), EC 3.2.1.52
   N,N'-diacetylchitobiose + H2O ⇌ 2 N-acetyl-D-glucosamine  (intracellular)
   Genes: GLX_27990 or MetaCyc_GHBT_2873_MONOMER
   KEGG R00022, R06141

26. GTP:alpha-D-mannose-1-phosphate guanylyltransferase (MNXR3412_i), EC 2.7.7.13
   H(+) + GTP + alpha-D-mannose 1-phosphate(2-) ⇌ diphosphate(3-) + GDP-alpha-D-mannose  (intracellular)
   Genes: GLX_23760 or MetaCyc_GHBT_1431_MONOMER or MetaCyc_GHBT_2440_MONOMER or MetaCyc_GHBT_2854_MONOMER
   KEGG R00885

27. GDP:D-mannose-1-phosphate guanylyltransferase (MNXR55693_i), EC 2.7.7.22
   H(+) + GDP-alpha-D-mannose + phosphate ⇌ H(+) + GDP(2-) + alpha-D-mannose 1-phosphate(2-)  (intracellular)
   Genes: GLX_23760 or MetaCyc_GHBT_1431_MONOMER or MetaCyc_GHBT_2440_MONOMER or MetaCyc_GHBT_2854_MONOMER
   KEGG R00883